Pathway: Oxidative phosphorylation - Endosymbiont of Pachyrhynchus infernalis
KEGG pathway eop00190
Organism: Endosymbiont of Pachyrhynchus infernalis (Prokaryotes > Bacteria > other Gammaproteobacteria > Nardonella)
Derived from the reference map by orthology, which does not show that the pathway is active here.
Only part of this genome's gene assignments is listed here.
Class: Metabolism > Energy metabolism

## Genes
  ppa (NARPIN1_02220): inorganic pyrophosphatase [K01507; EC 3.6.1.1]
